# De Novo Triacylglycerol Biosynthesis TG(i-21:0/a-17:0/i-18:0) (SMP0107712, PW108753)

Organism: Rattus norvegicus
Category: Metabolic

## Reactions and transport
1. NADH + Dihydroxyacetone phosphate + Hydrogen Ion => NAD + Glycerol 3-phosphate; catalyst: Glycerol-3-phosphate dehydrogenase [NAD(+)], cytoplasmic (Gpd1l)
2. Isoheneicosanoyl-CoA + Glycerol 3-phosphate => Coenzyme A + LPA(i-21:0/0:0); catalyst: Glycerol-3-phosphate acyltransferase 2, mitochondrial (Gpat2)
3. Transport: LPA(i-21:0/0:0) [Mitochondrial Outer Membrane] => LPA(i-21:0/0:0) [Endoplasmic Reticulum Membrane]
4. Anteisoheptadecanoyl-CoA + LPA(i-21:0/0:0) => Coenzyme A + PA(i-21:0/a-17:0); catalyst: 1-acylglycerol-3-phosphate O-acyltransferase 1
5. Water + PA(i-21:0/a-17:0) => DG(i-21:0/a-17:0/0:0) + Phosphate; catalyst: Lipin 2
6. DG(i-21:0/a-17:0/0:0) + Isooctadecanoyl-CoA => TG(i-21:0/a-17:0/i-18:0) + Coenzyme A; catalyst: Diacylglycerol O-acyltransferase (Dgat1)

## Linked pathways
Glycolysis via Dihydroxyacetone phosphate

## Proteins
Glycerol-3-phosphate dehydrogenase [NAD(+)] (Gpd1l, D3ZAP9); Glycerol-3-phosphate acyltransferase 2, mitochondrial (Gpat2, D3ZI76); 1-acylglycerol-3-phosphate O-acyltransferase 1; Lipin 2; Diacylglycerol O-acyltransferase 1 (Dgat1, Q9ERM3)

## Metabolites
Anteisoheptadecanoyl-CoA; Coenzyme A; DG(i-21:0/a-17:0/0:0); Dihydroxyacetone phosphate; Glycerol 3-phosphate; Hydrogen Ion; Isoheneicosanoyl-CoA; Isooctadecanoyl-CoA; LPA(i-21:0/0:0); NAD; NADH; PA(i-21:0/a-17:0); Phosphate; TG(i-21:0/a-17:0/i-18:0); Water

## Description
A triglyceride (TG, triacylglycerol, TAG, or triacylglyceride) is an ester derived from glycerol and three fatty acids. Triglycerides are the main constituents of body fat in humans and other animals, as well as vegetable fat. They are also present in the blood to enable the bidirectional transference of adipose fat and blood glucose from the liver, and are a major component of human skin oils (Wikipedia). De novo biosynthesis of triglycerides is also known as the phosphatidic acid pathway, and it is mainly associated with the liver and adipose tissue. All membrane-localized enzymes are coloured dark green in the image. First, dihydroxyacetone phosphate (or glycerone phosphate) from glycolysis is used by the cytosolic enzyme glycerol-3-phosphate dehydrogenase [NAD(+)] to synthesize sn-glycerol 3-phosphate. Second, the mitochondrial outer membrane enzyme glycerol-3-phosphate acyltransferase esterifies an acyl-group to the sn-1 position of sn-glycerol 3-phosphate to form 1-acyl-sn-glycerol 3-phosphate (lysophosphatidic acid or LPA). The next three steps are localized to the endoplasmic reticulum membrane. The enzyme 1-acyl-sn-glycerol-3-phosphate acyltransferase converts LPA into phosphatidic acid (1,2-diacyl-sn-glycerol 3-phosphate) by esterifying an acyl-group to the sn-2 position of the glycerol backbone. Next, magnesium-dependent phosphatidate phosphatase catalyzes the conversion of phosphatidic acid into diacylglycerol. Last, the enzyme diacylglycerol O-acyltransferase synthesizes triacylglycerol from diacylglycerol and a fatty acyl-CoA.